One subsystem of GCA_900537995.1 (dienerlab/2026_strain_course), a genome-scale metabolic model of an organism or community that the file does not name: 14 reactions and 9 genes.

- UDP-glucose <-> UDP-galactose in the cytosol. UDPglucose 4-epimerase (EC 5.1.3.2), encoded by LR027880_1_2095 or LR027880_1_3649. MetaNetX MNXR105057.
- UDP-glucose + D-Galactose 1-phosphate <-> Glucose-1-phosphate + UDP-galactose in the cytosol. UDPglucose:alpha-D-galactose-1-phosphate uridylyltransferase (EC 2.7.7.12), encoded by LR027880_1_1169. MetaNetX MNXR105090.
- Glucose-1-phosphate <-> D-glucose-6-phosphate in the cytosol. alpha-D-Glucose 1-phosphate 1,6-phosphomutase (EC 5.4.2.2), encoded by LR027880_1_1061 or LR027880_1_3388. KEGG R08639; MetaNetX MNXR102548.
- Glucose-1-phosphate <-> beta-D-Glucose 6-phosphate in the cytosol. alpha-D-glucose 1,6-phosphomutase (EC 5.4.2.2), encoded by LR027880_1_1061 or LR027880_1_3388.
- UDP-N-acetylglucosamine <-> UDP-N-acetyl-D-galactosamine in the cytosol. UDP-N-acetyl-D-glucosamine 4-epimerase (EC 5.1.3.2), encoded by LR027880_1_2095. KEGG R00418; MetaNetX MNXR105027.
- Ribose 1-phosphate <-> ribose-5-phosphate in the cytosol. D-Ribose 1,5-phosphomutase (EC 5.4.2.2), encoded by LR027880_1_1061 or LR027880_1_1668 or LR027880_1_3388. MetaNetX MNXR106810.
- D-Glucose <-> beta-D-Glucose in the cytosol. D-glucose 1-epimerase (EC 5.1.3.3), encoded by LR027880_1_1270 or LR027880_1_3875.
- dTDPglucose <-> dTDP-galactose in the cytosol. dTDPglucose 4-epimerase (EC 5.1.3.2), encoded by LR027880_1_2095 or LR027880_1_3649. KEGG R02984; MetaNetX MNXR107867.
- alpha-D-Hexose 1-phosphate <-> alpha-D-Hexose 6-phosphate in the cytosol. alpha-D-Hexose 1-phosphate 1,6-phosphomutase (EC 5.4.2.2), encoded by LR027880_1_1061 or LR027880_1_3388. KEGG R03319; MetaNetX MNXR108091.
- beta D-Galactose <-> Galactose in the cytosol. aldose-1-epimerase (EC 5.1.3.3), encoded by LR027880_1_1270 or LR027880_1_3875. MetaNetX MNXR99987.
- ATP + Galactose -> H+ + ADP + D-Galactose 1-phosphate in the cytosol. ATP:D-galactose 1-phosphotransferase (EC 2.7.1.6), encoded by LR027880_1_1168. KEGG R01092; MetaNetX MNXR99985.
- Ribose 1-phosphate <-> alpha-D-Ribose 5-phosphate in the cytosol. D-Ribose 1,5-phosphomutase (EC 5.4.2.2), encoded by LR027880_1_1061 or LR027880_1_1668 or LR027880_1_3388.
- ATP + beta D-Galactose -> H+ + ADP + D-Galactose 1-phosphate in the cytosol. ATP:D-galactose 1-phosphotransferase (EC 2.7.1.6), encoded by LR027880_1_1168.
- ATP + alpha-D-Galactose -> H+ + ADP + D-Galactose 1-phosphate in the cytosol. ATP:D-galactose 1-phosphotransferase (EC 2.7.1.6), encoded by LR027880_1_1168.

Subsystem: D-galactose degradation I (Leloir pathway)